Purine metabolism in Acidaminococcus intestini RyC-MR95
Subsystem of KBase model GCF_000230275.1, a genome-scale metabolic model of Acidaminococcus intestini RyC-MR95. It holds 37 reactions and 27 genes.
The model file names no subsystems; reactions are grouped by the subsystem or pathway that their identifiers have in BiGG, VMH, KEGG or MetaCyc, so a group may be only a fragment of its pathway.

1. inosine:phosphate alpha-D-ribosyltransferase, EC 2.4.2.1, 2.4.2.15
   Phosphate + Inosine <=> HYXN + Ribose 1-phosphate  (cytosol)
   Genes: ACIN_RS11020

2. IMP:diphosphate phospho-D-ribosyltransferase, EC 2.4.2.8
   PRPP + HYXN => PPi + H+ + IMP  (cytosol)
   Genes: ACIN_RS03745

3. IMP:L-aspartate ligase (GDP-forming), EC 6.3.4.4
   GTP + L-Aspartate + IMP => Phosphate + GDP + 2 H+ + Adenylosuccinate  (cytosol)
   Genes: ACIN_RS11720

4. N6-(1,2-dicarboxyethyl)AMP AMP-lyase (fumarate-forming), EC 4.3.2.2
   Adenylosuccinate <=> AMP + Fumarate  (cytosol)
   Genes: ACIN_RS11725

5. 1-(5'-Phosphoribosyl)-5-amino-4-(N-succinocarboxamide)-imidazole AMP-lyase, EC 4.3.2.2
   SAICAR <=> H+ + Fumarate + AICAR  (cytosol)
   Genes: ACIN_RS11725

6. 10-Formyltetrahydrofolate:5'-phosphoribosyl-5-amino-4-imidazolecarboxamide formyltransferase, EC 2.1.2.3
   10-Formyltetrahydrofolate + AICAR <=> Tetrahydrofolate + FAICAR  (cytosol)
   Genes: ACIN_RS04395 and ACIN_RS05110

7. 10-Formyltetrahydrofolate:5'-phosphoribosylglycinamide formyltransferase, EC 2.1.2.2
   10-Formyltetrahydrofolate + GAR <=> H+ + Tetrahydrofolate + N-Formyl-GAR  (cytosol)
   Genes: ACIN_RS05105

8. 5'-Phosphoribosylformylglycinamide:L-glutamine amido-ligase (ADP-forming), EC 6.3.5.3
   H2O + ATP + L-Glutamine + N-Formyl-GAR => ADP + Phosphate + L-Glutamate + H+ + 5'-Phosphoribosylformylglycinamidine  (cytosol)
   Genes: ACIN_RS05650

9. 2-(Formamido)-N1-(5-phosphoribosyl)acetamidine cyclo-ligase (ADP-forming), EC 6.3.3.1
   ATP + 5'-Phosphoribosylformylglycinamidine <=> ADP + Phosphate + H+ + AIR  (cytosol)
   Genes: ACIN_RS05100

10. IMP 1,2-hydrolase (decyclizing), EC 2.1.2.3, 3.5.4.10
   H2O + IMP <=> FAICAR  (cytosol)
   Genes: ACIN_RS04395 and ACIN_RS05110

11. IMP:NAD+ oxidoreductase, EC 1.1.1.205
   H2O + NAD + IMP <=> NADH + H+ + XMP  (cytosol)
   Genes: ACIN_RS05120

12. Xanthosine-5'-phosphate:L-glutamine amido-ligase (AMP-forming), EC 6.3.5.2
   H2O + ATP + L-Glutamine + XMP => PPi + AMP + L-Glutamate + 3 H+ + GMP  (cytosol)
   Genes: ACIN_RS06995 and ACIN_RS08320

13. ATP:GMP phosphotransferase, EC 2.7.4.8
   ATP + H+ + GMP <=> ADP + GDP  (cytosol)
   Genes: ACIN_RS07265

14. Deoxyinosine:orthophosphate ribosyltransferase, EC 2.4.2.1, 2.4.2.4
   Phosphate + Deoxyinosine <=> HYXN + deoxyribose-1-phosphate  (cytosol)
   Genes: ACIN_RS11020

15. Deoxyadenosine:orthophosphate ribosyltransferase, EC 2.4.2.1
   Phosphate + Deoxyadenosine <=> Adenine + deoxyribose-1-phosphate  (cytosol)
   Genes: ACIN_RS11020

16. AMP:diphosphate phospho-D-ribosyltransferase, EC 2.4.2.7, 2.4.2.8
   PRPP + Adenine => PPi + AMP + H+  (cytosol)
   Genes: ACIN_RS10890

17. Adenosine:phosphate alpha-D-ribosyltransferase, EC 2.4.2.1
   Phosphate + Adenosine <=> Adenine + Ribose 1-phosphate  (cytosol)
   Genes: ACIN_RS11020

18. guanosine:phosphate alpha-D-ribosyltransferase, EC 2.4.2.1, 2.4.2.15
   Phosphate + Guanosine <=> Guanine + Ribose 1-phosphate  (cytosol)
   Genes: ACIN_RS11020

19. GMP:diphosphate 5-phospho-alpha-D-ribosyltransferase, EC 2.4.2.22, 2.4.2.7, 2.4.2.8
   PRPP + Guanine => PPi + H+ + GMP  (cytosol)
   Genes: ACIN_RS03745

20. Deoxyguanosine:orthophosphate ribosyltransferase, EC 2.4.2.1, 2.4.2.4
   Phosphate + Deoxyguanosine <=> Guanine + deoxyribose-1-phosphate  (cytosol)
   Genes: ACIN_RS11020

21. Xanthosine:orthophosphate ribosyltransferase, EC 2.4.2.-, 2.4.2.1
   Phosphate + Xanthosine <=> XAN + Ribose 1-phosphate  (cytosol)
   Genes: ACIN_RS11020

22. XMP:pyrophosphate phosphoribosyltransferase, EC 2.4.2.22, 2.4.2.8
   PRPP + XAN => PPi + H+ + XMP  (cytosol)
   Genes: ACIN_RS03745 or ACIN_RS11980

23. ATP:AMP phosphotransferase, EC 2.7.4.3
   ATP + AMP + H+ <=> 2 ADP  (cytosol)
   Genes: ACIN_RS11245

24. 1-(5-Phospho-D-ribosyl)-5-amino-4-imidazolecarboxylate carboxy-lyase, EC 4.1.1.21
   H+ + 5'-Phosphoribosyl-4-carboxy-5-aminoimidazole => CO2 + AIR  (cytosol)
   Genes: ACIN_RS05090 or ACIN_RS05090

25. 2'-Deoxyguanosine 5'-triphosphate:oxydized-thioredoxin 2'-oxidoreductase, EC 1.17.4.2
   GTP + trdrd => H2O + dGTP + trdox  (cytosol)
   Genes: ACIN_RS01530

26. rxn04457
   5-Hydroxy-2-oxo-4-ureido-2,5-dihydro-1H-imidazole-5-carboxylate => CO2 + (R)-Allantoin  (cytosol)

27. 5-phosphoribosylamine:diphosphate phospho-alpha-D-ribosyltransferase (glutamate-amidating), EC 2.4.2.14
   H2O + L-Glutamine + PRPP => PPi + L-Glutamate + H+ + 5-Phosphoribosylamine  (cytosol)
   Genes: ACIN_RS05095

28. 5-Phospho-D-ribosylamine:glycine ligase (ADP-forming), EC 6.3.4.13
   ATP + Glycine + 5-Phosphoribosylamine => ADP + Phosphate + H+ + GAR  (cytosol)
   Genes: ACIN_RS05115

29. ATP:(d)GMP phosphotransferase, EC 2.7.4.12, 2.7.4.8
   ATP + H+ + dGMP <=> ADP + dGDP  (cytosol)
   Genes: ACIN_RS07265

30. 1-(5-Phosphoribosyl)-5-amino-4-carboxyimidazole:L-aspartate ligase (ADP-forming), EC 6.3.2.6
   ATP + L-Aspartate + 5'-Phosphoribosyl-4-carboxy-5-aminoimidazole => ADP + Phosphate + H+ + SAICAR  (cytosol)
   Genes: ACIN_RS03335

31. ADPribose ribophosphohydrolase, EC 3.6.1.-, 3.6.1.13, 3.6.1.21
   H2O + ADPribose => AMP + 2 H+ + ribose-5-phosphate  (cytosol)
   Genes: ACIN_RS05295

32. 2'-Deoxyadenosine 5'-diphosphate:oxidized-thioredoxin 2'-oxidoreductase, EC 1.17.4.1
   ADP + trdrd => H2O + dADP + trdox  (cytosol)
   Genes: ACIN_RS09985 or ACIN_RS09990

33. ATP:dAMP phosphotransferase, EC 2.7.4.11, 2.7.4.3
   ATP + H+ + dAMP <=> ADP + dADP  (cytosol)
   Genes: ACIN_RS11245

34. ATP:GTP 3'-diphosphotransferase, EC 2.7.6.5
   ATP + GTP <=> AMP + 2 H+ + Guanosine 5'-triphosphate,3'-diphosphate  (cytosol)
   Genes: ACIN_RS03055 or ACIN_RS05135

35. ATP diphosphate-lyase (cyclizing; 3',5'-cyclic-AMP-forming), EC 4.6.1.1
   ATP => PPi + H+ + cAMP  (cytosol)
   Genes: ACIN_RS11445 or ACIN_RS11445

36. 2'-Deoxyguanosine 5'-diphosphate:oxidized-thioredoxin 2'-oxidoreductase, EC 1.17.4.1
   GDP + trdrd => H2O + dGDP + trdox  (cytosol)
   Genes: ACIN_RS09985 or ACIN_RS09990

37. 2'-Deoxyadenosine 5'-triphosphate:oxydized-thioredoxin 2'-oxidoreductase, EC 1.17.4.2
   ATP + trdrd => H2O + dATP + trdox  (cytosol)
   Genes: ACIN_RS01530